One subsystem of AGORA2 Salmonella enterica subsp enterica serovar Anatum str 06 0532, a genome-scale metabolic model of Salmonella enterica subsp enterica serovar Anatum str 06 0532, version 2.01: 9 reactions and 11 genes.

reaction | equation | compartment | EC | gene rule | PMID
4 hydroxybenzoate carboxy lyase phenol forming | 4-hydroxybenzoate + H+ ⇌ CO2 + Phenol | cytosol | - | L089_RS0100410 | -
Aryl dialkyl phosphate hydrolase | Aryl dialkyl phosphate + H2O ⇌ Dialkyl phosphate + H+ + Phenol | cytosol | - | WP_001526311.1 or L089_RS0113380 | -
4-Nitrophenyl phosphate phosphohydrolase | 4-nitrophenyl phosphate(2-) + H2O → H+ + phosphate + 4-Hydroxynitrobenzene, p-Nitrophenol | cytosol | 3.1.3.1, 3.1.3.2, 3.1.3.41 | WP_023243347.1 or WP_000217910.1 | -
ATP:anthranilate N-adenylyltransferase | anthranilate + ATP ⇌ N-Adenylylanthranilate + Diphosphate | cytosol | - | L089_RS0108020 | -
4-aminobenzoate,NADPH:oxygen oxidoreductase (1-hydroxylating, decarboxylating) | 4-Aminobenzoate + 2 H+ + NADPH + O2 → 4-Aminophenol + CO2 + H2O + NADP+ | cytosol | - | L089_RS0118345 | -
4-aminobenzoate,NADH:oxygen oxidoreductase (1-hydroxylating, decarboxylating) | 4-Aminobenzoate + 2 H+ + NADH + O2 → 4-Aminophenol + CO2 + H2O + NAD+ | cytosol | - | L089_RS0118345 | -
Acylamide aminohydrolase | Benzamide + H2O → benzoate + Ammonium | cytosol | 3.5.1.4 | L089_RS0112735 | -
Dihydrophloroglucinol hydrolase | Dihydrophloroglucinol + H2O ⇌ 3-Hydroxy-5-oxohexanoate + H+ | cytosol | - | L089_RS0102550 or WP_023243949.1 | -
Mandelonitrile benzaldehyde-lyase | Benzaldehyde cyanohydrin ⇌ Benzaldehyde + hydrogen cyanide | cytosol | - | WP_001186140.1 | -

Subsystem: Aminobenzoate degradation